28116.7 (emmamglass/PATHGENN): Peptidoglycan biosynthesis
Organism: Bacteroides ovatus
6 reactions and 10 genes.
The model file names no subsystems; reactions are grouped by the subsystem or pathway that their identifiers have in BiGG, VMH, KEGG or MetaCyc, so a group may be only a fragment of its pathway.
Gene identifiers with a prefix, such as mmc:Mmcs_4665, appear to be sequence matches in KEGG and can belong to other species.

reaction | equation | compartment | EC | gene rule | PMID
Udp-N-Acetylmuramoyl-L-Alanyl-D-Glutamyl-L-Lysine:Alanyl-D-Alanine Ligase (Adp-Forming) | UDP-N-acetylmuramoyl-L-alanyl-D-glutamyl-L-lysine + ATP + Ala-Ala <-> UDP-N-acetylmuramoyl-L-alanyl-D-glutamyl-L-lysyl-D-alanyl-D-alanine + ADP + Phosphate + H+ | cytosol | 6.3.2.10 | mmc:Mmcs_4665 or dsf:UWK_01734 or net:Neut_0908 or hmo:HM1_1592 or boa:Bovatus_03769 | -
Undecaprenyl-diphosphate phosphohydrolase | Bactoprenyl diphosphate + H2O -> Phosphate + 2 H+ + Undecaprenylphosphate | cytosol | 3.6.1.27 | boa:Bovatus_01912 or boa:Bovatus_03295 | -
Udpmurac(Oyl-L-Ala-D-Gamma-Glu-L-Lys-D-Ala-D-Ala):Undecaprenyl-Phosphate Phospho-N-Acetylmuramoyl-Pentapeptide-Transferase | UDPMurAc(oyl-L-Ala-D-gamma-Glu-L-Lys-D-Ala-D-Ala) + Undecaprenylphosphate <-> MurAc(oyl-L-Ala-D-gamma-Glu-L-Lys-D-Ala-D-Ala)-diphospho- undecaprenol + UMP | cytosol | 2.7.8.13 | boa:Bovatus_03586 | -
Udp-N-Acetylmuramoyl-L-Alanyl-Gamma-D-Glutamyl-Meso-2,6-Diaminopimeloyl-D-Alanyl-D-Alanine:Undecaprenyl-Phosphate Phospho-N-Acetylmuramoyl-Pentapeptide-Transferase | Undecaprenylphosphate + UDP-N-acetylmuramoyl-L-alanyl-D-glutamyl-6-carboxy-L-lysyl-D-alanyl- D-alanine <-> UMP + Undecaprenyl-diphospho-N-acetylmuramoyl-L-alanyl-D-glutamyl-meso-2-6-diaminopimeloyl-D-alanyl-D-alanine | cytosol | 2.7.8.13 | boa:Bovatus_03586 | -
Udp-N-Acetyl-D-Glucosamine:Undecaprenyl-Diphospho-N-Acetylmuramoyl-L-Alanyl-Gamma-D-Glutamyl-Meso-2,6-Diaminopimeloyl-D-Alanyl-D-Alanine 4-Beta-N-Acetylglucosaminlytransferase | Undecaprenyl-diphospho-N-acetylmuramoyl-L-alanyl-D-glutamyl-meso-2-6-diaminopimeloyl-D-alanyl-D-alanine + UDP-N-acetylglucosamine <-> Undecaprenyl-diphospho-N-acetylmuramoyl--N-acetylglucosamine-L-ala-D-glu-meso-2-6-diaminopimeloyl-D-ala-D-ala + UDP | cytosol | 2.4.1.227 | lxy:O159_16300 or boa:Bovatus_03583 | -
Udp-N-Acetyl-D-Glucosamine:N-Acetyl-Alpha-D-Muramyl(Oyl-L-Ala-Gamma-D-Glu-L-Lys-D-Ala-D-Ala)-Diphosphoundecaprenol 4-Beta-N-Acetylglucosaminlytransferase | MurAc(oyl-L-Ala-D-gamma-Glu-L-Lys-D-Ala-D-Ala)-diphospho- undecaprenol + UDP-N-acetylglucosamine <-> Undecaprenyl-diphospho-N-acetylmuramoyl-(N-acetylglucosamine)-L-alanyl-gamma-D-glutamyl-L-lysyl-D-alanyl-D-alanine + UDP | cytosol | 2.4.1.227 | lxy:O159_16300 or boa:Bovatus_03583 | -